Nitrogen metabolism in Prevotella sp. CAG:604 (metagenomic species pangenome msp_0091)
Subsystem of Gut microbiome atlas model msp_0091, a genome-scale metabolic model of Prevotella sp. CAG:604 (metagenomic species pangenome msp_0091). It holds 6 reactions.
The model file names no subsystems; reactions are grouped by the subsystem or pathway that their identifiers have in BiGG, VMH, KEGG or MetaCyc, so a group may be only a fragment of its pathway.

1. Carbonic acid hydro-lyase, EC 4.2.1.1
   H+ + H2CO3 <-> H2O + CO2  (cytosol)

2. Ammonia:(acceptor) oxidoreductase, EC 1.7.1.10, 1.7.99.1
   NADH + 2 H+ + Hydroxylamine -> H2O + NAD + NH3  (cytosol)

3. Nitrile aminohydrolase, EC 3.5.5.1, 3.5.5.2, 3.5.5.5, 3.5.5.7
   2 H2O + R-CN <-> NH3 + Carboxylic acid  (cytosol)

4. ATP:carbamate phosphotransferase, EC 2.7.2.2
   ADP + Carbamoylphosphate -> ATP + H+ + Carbamate  (cytosol)

5. ammonia:ferricytochrome-c oxidoreductase, EC 1.7.2.2
   2 H2O + NH3 + 6 Cytochrome c3+ -> 8 H+ + Nitrite + 6 Cytochrome c2+  (cytosol)

6. ethylnitronate:oxygen 2-oxidoreductase (nitrite-forming), EC 1.13.12.16
   O2 + FMNH2 + Ethylnitronate -> H2O + FMN + Acetaldehyde + Nitrite  (cytosol)